# Fatty acid metabolism - Aurantimicrobium minutum
KEGG pathway amin01212
Organism: Aurantimicrobium minutum (Prokaryotes > Bacteria > Actinomycetota > Aurantimicrobium)
Genes are placed on KEGG's reference pathway by orthology. The organism may not use every step.
Only part of this genome's gene assignments is listed here.
Class: Pathway map

beta-Oxidation (module M00087, partly present)
(1) Palmitoyl-CoA => trans-Hexadec-2-enoyl-CoA. Palmitoyl-CoA + FAD <=> trans-Hexadec-2-enoyl-CoA + FADH2 (R01279, EC 1.3.3.6). Catalysed by acyl-CoA oxidase: AUMI_112990.
(2) trans-Hexadec-2-enoyl-CoA <=> (S)-3-Hydroxyhexadecanoyl-CoA. Reaction R04738.
(3) (S)-3-Hydroxyhexadecanoyl-CoA <=> 3-Oxopalmitoyl-CoA. Reaction R04737.
(4) 3-Oxopalmitoyl-CoA <=> Tetradecanoyl-CoA + Acetyl-CoA. Tetradecanoyl-CoA + Acetyl-CoA <=> CoA + 3-Oxopalmitoyl-CoA (R03991, EC 2.3.1.16). Catalysed by acetyl-CoA acyltransferase: AUMI_14920.
(5) Tetradecanoyl-CoA => trans-Tetradec-2-enoyl-CoA. Tetradecanoyl-CoA + FAD <=> trans-Tetradec-2-enoyl-CoA + FADH2 (R03990, EC 1.3.3.6). Catalysed by acyl-CoA oxidase: AUMI_112990.
(6) trans-Tetradec-2-enoyl-CoA <=> (S)-3-Hydroxytetradecanoyl-CoA. Reaction R04740.
(7) (S)-3-Hydroxytetradecanoyl-CoA <=> 3-Oxotetradecanoyl-CoA. Reaction R04739.
(8) 3-Oxotetradecanoyl-CoA <=> Lauroyl-CoA + Acetyl-CoA. Lauroyl-CoA + Acetyl-CoA <=> CoA + 3-Oxotetradecanoyl-CoA (R03858, EC 2.3.1.16). Catalysed by acetyl-CoA acyltransferase: AUMI_14920.
(9) Lauroyl-CoA => 2-trans-Dodecenoyl-CoA. Lauroyl-CoA + FAD <=> 2-trans-Dodecenoyl-CoA + FADH2 (R03857, EC 1.3.3.6). Catalysed by acyl-CoA oxidase: AUMI_112990.
(10) 2-trans-Dodecenoyl-CoA <=> (S)-3-Hydroxydodecanoyl-CoA. Reaction R04170.
(11) (S)-3-Hydroxydodecanoyl-CoA <=> 3-Oxododecanoyl-CoA. Reaction R04741.
(12) 3-Oxododecanoyl-CoA <=> Decanoyl-CoA + Acetyl-CoA. Decanoyl-CoA + Acetyl-CoA <=> CoA + 3-Oxododecanoyl-CoA (R04742, EC 2.3.1.16). Catalysed by acetyl-CoA acyltransferase: AUMI_14920.
(13) Decanoyl-CoA => trans-Dec-2-enoyl-CoA. Decanoyl-CoA + FAD <=> trans-Dec-2-enoyl-CoA + FADH2 (R04754, EC 1.3.3.6). Catalysed by acyl-CoA oxidase: AUMI_112990.
(14) trans-Dec-2-enoyl-CoA <=> (S)-Hydroxydecanoyl-CoA. Reaction R04744.
(15) (S)-Hydroxydecanoyl-CoA <=> 3-Oxodecanoyl-CoA. Reaction R04743.
(16) 3-Oxodecanoyl-CoA <=> Octanoyl-CoA + Acetyl-CoA. Octanoyl-CoA + Acetyl-CoA <=> CoA + 3-Oxodecanoyl-CoA (R03778, EC 2.3.1.16). Catalysed by acetyl-CoA acyltransferase: AUMI_14920.
(17) Octanoyl-CoA => trans-Oct-2-enoyl-CoA. Octanoyl-CoA + FAD <=> trans-Oct-2-enoyl-CoA + FADH2 (R03777, EC 1.3.3.6). Catalysed by acyl-CoA oxidase: AUMI_112990.
(18) trans-Oct-2-enoyl-CoA <=> (S)-3-Hydroxyoctanoyl-CoA. Reaction R04746.
(19) (S)-3-Hydroxyoctanoyl-CoA <=> 3-Oxooctanoyl-CoA. Reaction R04745.
(20) 3-Oxooctanoyl-CoA <=> Hexanoyl-CoA + Acetyl-CoA. Hexanoyl-CoA + Acetyl-CoA <=> CoA + 3-Oxooctanoyl-CoA (R04747, EC 2.3.1.16). Catalysed by acetyl-CoA acyltransferase: AUMI_14920.
(21) Hexanoyl-CoA => trans-Hex-2-enoyl-CoA. Hexanoyl-CoA + FAD <=> trans-Hex-2-enoyl-CoA + FADH2 (R04751, EC 1.3.3.6). Catalysed by acyl-CoA oxidase: AUMI_112990.
(22) trans-Hex-2-enoyl-CoA <=> (S)-Hydroxyhexanoyl-CoA. Reaction R04749.
(23) (S)-Hydroxyhexanoyl-CoA <=> 3-Oxohexanoyl-CoA. Reaction R04748.
(24) 3-Oxohexanoyl-CoA <=> Butanoyl-CoA + Acetyl-CoA. Acetyl-CoA + Butanoyl-CoA <=> CoA + 3-Oxohexanoyl-CoA (R01177, EC 2.3.1.16). Catalysed by acetyl-CoA acyltransferase: AUMI_14920.
(25) Butanoyl-CoA <=> Crotonoyl-CoA. Butanoyl-CoA + FAD <=> FADH2 + Crotonoyl-CoA (R01175, EC 1.3.3.6). Catalysed by acyl-CoA oxidase: AUMI_112990.
(26) Crotonoyl-CoA <=> (S)-3-Hydroxybutanoyl-CoA. Reaction R03026.
(27) (S)-3-Hydroxybutanoyl-CoA <=> Acetoacetyl-CoA. Reaction R01975.
(28) Acetoacetyl-CoA <=> Acetyl-CoA. 2 Acetyl-CoA <=> CoA + Acetoacetyl-CoA (R00238, EC 2.3.1.16). Catalysed by acetyl-CoA acyltransferase: AUMI_14920.

Fatty acid biosynthesis, initiation (module M00082, partly present)
(1) Acetyl-CoA => Malonyl-CoA. ATP + Acetyl-CoA + HCO3- <=> ADP + Orthophosphate + Malonyl-CoA (R00742, EC 6.4.1.2). Catalysed by acetyl-CoA/propionyl-CoA/long-chain acyl-CoA carboxylase, biotin carboxylase, biotin carboxyl carrier protein: AUMI_11100.
(2) Malonyl-CoA => Malonyl-[acyl-carrier protein]. Malonyl-CoA + Acyl-carrier protein <=> CoA + Malonyl-[acyl-carrier protein] (R01626, EC 2.3.1.39). Catalysed by [acyl-carrier-protein] S-malonyltransferase: AUMI_14530.
(3) From the substrate of step 1: Acetyl-CoA => Acetyl-[acyl-carrier protein]. Reaction R01624.
(4) Acetyl-[acyl-carrier protein] + Malonyl-[acyl-carrier protein] => Acetoacetyl-[acp]. Acetyl-[acyl-carrier protein] + Malonyl-[acyl-carrier protein] <=> Acetoacetyl-[acp] + CO2 + Acyl-carrier protein (R04355, EC 2.3.1.179). Catalysed by 3-oxoacyl-[acyl-carrier-protein] synthase II: AUMI_14500.
- Alternative to steps 3-4: Acetyl-CoA + Malonyl-[acyl-carrier protein] => Acetoacetyl-[acp]. Acetyl-CoA + Malonyl-[acyl-carrier protein] <=> Acetoacetyl-[acp] + CoA + CO2 (R10707, EC 2.3.1.180). Catalysed by 3-oxoacyl-[acyl-carrier-protein] synthase III: AUMI_14520.

Further reactions
- Acetoacetyl-[acp] => (3R)-3-Hydroxybutanoyl-[acyl-carrier protein]. (3R)-3-Hydroxybutanoyl-[acyl-carrier protein] + NADP+ <=> Acetoacetyl-[acp] + NADPH + H+ (R04533, EC 1.1.1.100). Catalysed by 3-oxoacyl-[acyl-carrier protein] reductase: AUMI_113500, AUMI_16110, AUMI_16750.
- Butyryl-[acp] + Malonyl-[acyl-carrier protein] => 3-Oxohexanoyl-[acp]. Butyryl-[acp] + Malonyl-[acyl-carrier protein] <=> 3-Oxohexanoyl-[acp] + CO2 + Acyl-carrier protein (R04952, EC 2.3.1.179). Catalysed by 3-oxoacyl-[acyl-carrier-protein] synthase II: AUMI_14500.
- 3-Oxohexanoyl-[acp] => (3R)-3-Hydroxyhexanoyl-[acyl-carrier protein]. (3R)-3-Hydroxyhexanoyl-[acyl-carrier protein] + NADP+ <=> 3-Oxohexanoyl-[acp] + NADPH + H+ (R04953, EC 1.1.1.100). Catalysed by 3-oxoacyl-[acyl-carrier protein] reductase: AUMI_113500, AUMI_16110, AUMI_16750.
- Hexanoyl-[acp] + Malonyl-[acyl-carrier protein] => 3-Oxooctanoyl-[acp]. Hexanoyl-[acp] + Malonyl-[acyl-carrier protein] <=> 3-Oxooctanoyl-[acp] + CO2 + Acyl-carrier protein (R04957, EC 2.3.1.179). Catalysed by 3-oxoacyl-[acyl-carrier-protein] synthase II: AUMI_14500.
- 3-Oxooctanoyl-[acp] => (3R)-3-Hydroxyoctanoyl-[acyl-carrier protein]. (3R)-3-Hydroxyoctanoyl-[acyl-carrier protein] + NADP+ <=> 3-Oxooctanoyl-[acp] + NADPH + H+ (R04536, EC 1.1.1.100). Catalysed by 3-oxoacyl-[acyl-carrier protein] reductase: AUMI_113500, AUMI_16110, AUMI_16750.
- Octanoyl-[acp] + Malonyl-[acyl-carrier protein] => 3-Oxodecanoyl-[acp]. Octanoyl-[acp] + Malonyl-[acyl-carrier protein] <=> 3-Oxodecanoyl-[acp] + CO2 + Acyl-carrier protein (R04960, EC 2.3.1.179). Catalysed by 3-oxoacyl-[acyl-carrier-protein] synthase II: AUMI_14500.
- 3-Oxodecanoyl-[acp] => (3R)-3-Hydroxydecanoyl-[acyl-carrier protein]. (3R)-3-Hydroxydecanoyl-[acyl-carrier protein] + NADP+ <=> 3-Oxodecanoyl-[acp] + NADPH (R04534, EC 1.1.1.100). Catalysed by 3-oxoacyl-[acyl-carrier protein] reductase: AUMI_113500, AUMI_16110, AUMI_16750.
- Decanoyl-[acp] + Malonyl-[acyl-carrier protein] => 3-Oxododecanoyl-[acp]. Decanoyl-[acp] + Malonyl-[acyl-carrier protein] <=> 3-Oxododecanoyl-[acp] + CO2 + Acyl-carrier protein (R04963, EC 2.3.1.179). Catalysed by 3-oxoacyl-[acyl-carrier-protein] synthase II: AUMI_14500.
- 3-Oxododecanoyl-[acp] => (3R)-3-Hydroxydodecanoyl-[acyl-carrier protein]. (3R)-3-Hydroxydodecanoyl-[acyl-carrier protein] + NADP+ <=> 3-Oxododecanoyl-[acp] + NADPH + H+ (R04964, EC 1.1.1.100). Catalysed by 3-oxoacyl-[acyl-carrier protein] reductase: AUMI_113500, AUMI_16110, AUMI_16750.
- Dodecanoyl-[acyl-carrier protein] + Malonyl-[acyl-carrier protein] => 3-Oxotetradecanoyl-[acp]. Dodecanoyl-[acyl-carrier protein] + Malonyl-[acyl-carrier protein] <=> 3-Oxotetradecanoyl-[acp] + CO2 + Acyl-carrier protein (R04726, EC 2.3.1.179). Catalysed by 3-oxoacyl-[acyl-carrier-protein] synthase II: AUMI_14500.
- 3-Oxotetradecanoyl-[acp] => (3R)-3-Hydroxytetradecanoyl-[acyl-carrier protein]. (3R)-3-Hydroxytetradecanoyl-[acyl-carrier protein] + NADP+ <=> 3-Oxotetradecanoyl-[acp] + NADPH + H+ (R04566, EC 1.1.1.100). Catalysed by 3-oxoacyl-[acyl-carrier protein] reductase: AUMI_113500, AUMI_16110, AUMI_16750.
- Tetradecanoyl-[acp] + Malonyl-[acyl-carrier protein] => 3-Oxohexadecanoyl-[acp]. Tetradecanoyl-[acp] + Malonyl-[acyl-carrier protein] <=> 3-Oxohexadecanoyl-[acp] + CO2 + Acyl-carrier protein (R04968, EC 2.3.1.179). Catalysed by 3-oxoacyl-[acyl-carrier-protein] synthase II: AUMI_14500.
- 3-Oxohexadecanoyl-[acp] => (3R)-3-Hydroxypalmitoyl-[acyl-carrier protein]. (3R)-3-Hydroxypalmitoyl-[acyl-carrier protein] + NADP+ <=> 3-Oxohexadecanoyl-[acp] + NADPH + H+ (R04543, EC 1.1.1.100). Catalysed by 3-oxoacyl-[acyl-carrier protein] reductase: AUMI_113500, AUMI_16110, AUMI_16750.
- (6Z,9Z,12Z,15Z,18Z,21Z)-Tetracosahexaenoyl-CoA => (2E,6Z,9Z,12Z,15Z,18Z,21Z)-Tetracosaheptaenoyl-CoA. (6Z,9Z,12Z,15Z,18Z,21Z)-Tetracosahexaenoyl-CoA + Oxygen <=> (2E,6Z,9Z,12Z,15Z,18Z,21Z)-Tetracosaheptaenoyl-CoA + Hydrogen peroxide (R07934, EC 1.3.3.6). Catalysed by acyl-CoA oxidase: AUMI_112990.
- (6Z,9Z,12Z,15Z,18Z)-Tetracosapentaenoyl-CoA => (2E,6Z,9Z,12Z,15Z,18Z)-Tetracosahexaenoyl-CoA. (6Z,9Z,12Z,15Z,18Z)-Tetracosapentaenoyl-CoA + Oxygen <=> (2E,6Z,9Z,12Z,15Z,18Z)-Tetracosahexaenoyl-CoA + Hydrogen peroxide (R07950, EC 1.3.3.6). Catalysed by acyl-CoA oxidase: AUMI_112990.
- Hexadecanoic acid => Palmitoyl-CoA. ATP + Hexadecanoic acid + CoA <=> AMP + Palmitoyl-CoA + Diphosphate (R01280, EC 6.2.1.3). Catalysed by long-chain-fatty-acid---CoA ligase: AUMI_16630.
- Hexadecanoyl-[acp] => 3-Oxostearoyl-[acp]. Hexadecanoyl-[acp] + Malonyl-[acyl-carrier protein] <=> 3-Oxostearoyl-[acp] + Acyl-carrier protein + CO2 (R07762, EC 2.3.1.179). Catalysed by 3-oxoacyl-[acyl-carrier-protein] synthase II: AUMI_14500.
- 3-Oxostearoyl-[acp] => (3R)-3-Hydroxyoctadecanoyl-[acyl-carrier protein]. 3-Oxostearoyl-[acp] + NADPH + H+ <=> (3R)-3-Hydroxyoctadecanoyl-[acyl-carrier protein] + NADP+ (R07763, EC 1.1.1.100). Catalysed by 3-oxoacyl-[acyl-carrier protein] reductase: AUMI_113500, AUMI_16110, AUMI_16750.

Modules complete in this genome
- beta-Oxidation, acyl-CoA synthesis (M00086)
